Cardiolipin Biosynthesis CL(18:2(9Z,12Z)/22:6(4Z,7Z,10Z,13Z,16Z,19Z)/20:4(5Z,8Z,11Z,14Z)/20:5(5Z,8Z,11Z,14Z,17Z)) (SMP0255854, PW257625)

Organism: Homo sapiens
Category: Metabolic

Summary:
Cardiolipin (CL) is an important component of the inner mitochondrial membrane where it constitutes about 20% of the total lipid composition. It is essential for the optimal function of numerous enzymes that are involved in mitochondrial energy metabolism (Wikipedia). Cardiolipin biosynthesis occurs mainly in the mitochondria, but there also exists an alternative synthesis route for CDP-diacylglycerol that takes place in the endoplasmic reticulum. This second route may supplement this pathway. All membrane-localized enzymes are coloured dark green in the image. First, dihydroxyacetone phosphate (or glycerone phosphate) from glycolysis is used by the cytosolic enzyme glycerol-3-phosphate dehydrogenase [NAD(+)] to synthesize sn-glycerol 3-phosphate. Second, the mitochondrial outer membrane enzyme glycerol-3-phosphate acyltransferase esterifies an acyl-group to the sn-1 position of sn-glycerol 3-phosphate to form 1-acyl-sn-glycerol 3-phosphate (lysophosphatidic acid or LPA). Third, the enzyme 1-acyl-sn-glycerol-3-phosphate acyltransferase converts LPA into phosphatidic acid (PA or 1,2-diacyl-sn-glycerol 3-phosphate) by esterifying an acyl-group to the sn-2 position of the glycerol backbone. PA is then transferred to the inner mitochondrial membrane to continue cardiolipin synthesis. Fourth, magnesium-dependent phosphatidate cytidylyltransferase catalyzes the conversion of PA into CDP-diacylglycerol. Fifth, CDP-diacylglycerol--glycerol-3-phosphate 3-phosphatidyltransferase synthesizes phosphatidylglycerophosphate (PGP). Sixth, phosphatidylglycerophosphatase and protein-tyrosine phosphatase dephosphorylates PGP to form phosphatidylglycerol (PG). Last, cardiolipin synthase catalyzes the synthesis of cardiolipin by transferring a phosphatidyl group from a second CDP-diacylglycerol to PG. It requires a divalent metal cation cofactor.

Reactions among these elements:
1. Dihydroxyacetone phosphate + NADH => Glycerol 3-phosphate + NAD; catalyst: Glycerol-3-phosphate dehydrogenase [NAD(+)], cytoplasmic (GPD1)
2. Linoleoyl-CoA + Glycerol 3-phosphate => Coenzyme A + LysoPA(18:2(9Z,12Z)/0:0); catalyst: Glycerol-3-phosphate acyltransferase (GPAM), glycerol-3-phosphate acyltransferase
3. LysoPA(18:2(9Z,12Z)/0:0) + Docosahexaenoyl-CoA => PA(18:2(9Z,12Z)/22:6(4Z,7Z,10Z,13Z,16Z,19Z)) + Coenzyme A; catalyst: 1-Acyl-sn-glycerol-3-phosphate acyltransferase epsilon (AGPAT5)
4. Cytidine triphosphate + PA(18:2(9Z,12Z)/22:6(4Z,7Z,10Z,13Z,16Z,19Z)) => Pyrophosphate + CDP-DG(18:2(9Z,12Z)/22:6(4Z,7Z,10Z,13Z,16Z,19Z)); catalyst: Phosphatidate cytidylyltransferase 2 (CDS2)
5. CDP-DG(18:2(9Z,12Z)/22:6(4Z,7Z,10Z,13Z,16Z,19Z)) + Glycerol 3-phosphate => PGP(18:2(9Z,12Z)/22:6(4Z,7Z,10Z,13Z,16Z,19Z)) + Cytidine monophosphate; catalyst: CDP-diacylglycerol--glycerol-3-phosphate 3-phosphatidyltransferase, mitochondrial (PGS1)

Proteins:
Glycerol-3-phosphate dehydrogenase [NAD(+)], cytoplasmic (GPD1, P21695); 1-Acyl-sn-glycerol-3-phosphate acyltransferase epsilon (AGPAT5, Q9NUQ2); Phosphatidate cytidylyltransferase 2 (CDS2, O95674); CDP-diacylglycerol--glycerol-3-phosphate 3-phosphatidyltransferase, mitochondrial (PGS1, Q32NB8); Phosphatidylglycerophosphatase and protein-tyrosine phosphatase 1 (PTPMT1, Q8WUK0); Cardiolipin synthase (CRLS1, Q9UJA2); Glycerol-3-phosphate acyltransferase

Genes in the diagram:
GPAM

Metabolites:
CDP-DG(18:2(9Z,12Z)/22:6(4Z,7Z,10Z,13Z,16Z,19Z)); CDP-DG(20:4(5Z,8Z,11Z,14Z)/20:5(5Z,8Z,11Z,14Z,17Z)); Coenzyme A; Cytidine monophosphate; Cytidine triphosphate; Dihydroxyacetone phosphate; Docosahexaenoyl-CoA; Glycerol 3-phosphate; Hydrogen Ion; Linoleoyl-CoA; LysoPA(18:2(9Z,12Z)/0:0); NAD; NADH; PA(18:2(9Z,12Z)/22:6(4Z,7Z,10Z,13Z,16Z,19Z)); PG(16:0/16:0); PGP(18:2(9Z,12Z)/22:6(4Z,7Z,10Z,13Z,16Z,19Z)); Phosphate; Pyrophosphate; Water

References:
PMID 16678169, PMID 21173190, PMID 22409430, PMID 18238778, PMID 16460752, PMID 24549054, PMID 7772607, PMID 14702039, PMID 17974005